Pyrimidine catabolism in Enterococcus faecium TX0133B
Subsystem of AGORA2 Enterococcus faecium TX0133B, a genome-scale metabolic model of Enterococcus faecium TX0133B, version 2.01. It holds 13 reactions and 15 genes.

1. ATP:2-deoxy-5-hydroxymethylcytidine-5-diphosphate phosphotransferase (2DOHMC5DPT)
   2-Deoxy-5-hydroxymethylcytidine-5-diphosphate + ATP ⇌ 2-Deoxy-5-hydroxymethylcytidine-5-triphosphate + ADP  (cytosol)
   Genes: WP_002321115.1

2. dCMP deaminase irreversible (DCMPDAi)
   dCMP + H2O + H+ → dUMP + Ammonium  (cytosol)
   Genes: HMPREF9526_RS06575

3. dCTP aminohydrolase (dUMP-forming) (DCTPAH)
   dCTP + 2 H2O → dUMP + Ammonium + Diphosphate  (cytosol)
   Genes: HMPREF9526_RS00860 or E6A31_RS00255
   MetaNetX MNXR93919

4. Deoxycytidine Deaminase (DCYTD), EC 3.5.4.5
   Deoxycytidine + H2O + H+ → Deoxyuridine + Ammonium  (cytosol)
   Genes: (HMPREF9526_RS00860 or E6A31_RS00255) or HMPREF9526_RS06925
   Rhea 13436; KEGG R02485; MetaNetX MNXR97207

5. NAD dependent dihydoorotic acid dehydrogenase (DHORDnad)
   (S)-dihydroorotate + NAD+ → H+ + NADH + Orotate  (cytosol)
   Genes: 749524.3.635_11.peg or 749524.3.636_10.peg

6. Dihydropyrimidinase (5, 6-Dihydrouracil) (DHPM1), EC 3.5.2.2
   5,6-dihydrouracil + H2O → N-carbamoyl-beta-alaninate + H+  (cytosol)
   Genes: HMPREF9526_RS03870
   Rhea 16124; KEGG R02269; MetaNetX MNXR97432

7. DUTP Diphosphatase (DUTPDP), EC 3.6.1.-, 3.6.1.23, 3.6.1.9
   dUTP + H2O → dUMP + H+ + Diphosphate  (cytosol)
   Genes: HMPREF9526_RS10885 or (HMPREF9526_RS06610 or E6A31_RS05850)
   Rhea 10251; KEGG R02100; MetaNetX MNXR97822

8. 5, 6-Dihydrouracil:NAD+ Oxidoreductase (r0236), EC 1.3.1.1
   5,6-dihydrouracil + NAD+ → H+ + NADH + uracil  (cytosol)
   Genes: HMPREF9526_RS07600 or E6A31_RS07455
   MetaNetX MNXR5810

9. Pyrimidine-Nucleoside Phosphorylase (Uracil) (PYNP2r), EC 2.4.2.2, 2.4.2.3
   phosphate + Uridine ⇌ alpha-D-Ribose 1-phosphate + uracil  (cytosol)
   Genes: HMPREF9526_RS00870 or E6A31_RS00245
   Rhea 24391; KEGG R01876; MetaNetX MNXR103377

10. pyrimidine nucleoside phosphorylase cytosine (PYNP1r), EC 2.4.2.2
   cytosine + alpha-D-Ribose 1-phosphate ⇌ Cytidine + phosphate  (cytosol)
   Genes: E6A31_RS00245 or HMPREF9526_RS00870
   MetaNetX MNXR4547

11. Cytidine Deaminase (CYTD), EC 3.5.4.5
   Cytidine + H2O + H+ → Ammonium + Uridine  (cytosol)
   Genes: (HMPREF9526_RS00860 or E6A31_RS00255) or HMPREF9526_RS06925
   Rhea 16072; KEGG R01878; MetaNetX MNXR97039

12. 5, 6-Dihydrothymine:NAD+ Oxidoreductase (r0330), EC 1.3.1.1
   H+ + NADH + Thymine → 5,6-dihydrothymine + NAD+  (cytosol)
   Genes: E6A31_RS07455 or HMPREF9526_RS07600
   KEGG R01414; MetaNetX MNXR105323

13. Dihydropyrimidinase (Dihydrothymine) (DHPM2), EC 3.5.2.2
   5,6-dihydrothymine + H2O → 3-Ureidoisobutyrate + H+  (cytosol)
   Genes: HMPREF9526_RS03870
   MetaNetX MNXR97433